One subsystem of EMBL GEMs Porphyromonas somerae DSM 23386, a genome-scale metabolic model of Porphyromonas somerae DSM 23386: 15 reactions and 11 genes.
The model file names no subsystems; reactions are grouped by the subsystem or pathway that their identifiers have in BiGG, VMH, KEGG or MetaCyc, so a group may be only a fragment of its pathway.

1. 3-deoxy -D-manno-octulosonic -acid 8-phosphate synthase, EC 2.5.1.55
   D-Arabinose 5-phosphate + H2O + Phosphoenolpyruvate → 3-Deoxy-D-manno-octulosonate 8-phosphate + Phosphate  (cytosol)

2. 3-deoxy-manno-octulosonate-8-phosphatase, EC 3.1.3.45
   H2O + 3-Deoxy-D-manno-octulosonate 8-phosphate → 3-Deoxy-D-manno-2-octulosonate + Phosphate  (cytosol)
   Genes: WP_018028127.1

3. UDP-N-acetylglucosamine acyltransferase, EC 2.3.1.129
   (R)-3-Hydroxytetradecanoyl-[acyl-carrier protein] + UDP-N-acetyl-D-glucosamine ⇌ Acyl carrier protein + UDP-3-O-(3-hydroxytetradecanoyl)-N-acetylglucosamine  (cytosol)
   Genes: WP_018028890.1 or (MWL85_RS09025 [WP_018027641_1] and WP_018028890.1)

4. UDP-3-O-acetylglucosamine deacetylase, EC 3.5.1.108
   H2O + UDP-3-O-(3-hydroxytetradecanoyl)-N-acetylglucosamine → Acetate + UDP-3-O-(3-hydroxytetradecanoyl)-D-glucosamine  (cytosol)
   Genes: WP_018028891.1

5. UDP-3-O-(3-hydroxymyristoyl)glucosamine acyltransferase, EC 2.3.1.191
   (R)-3-Hydroxytetradecanoyl-[acyl-carrier protein] + UDP-3-O-(3-hydroxytetradecanoyl)-D-glucosamine → Acyl carrier protein + H+ + UDP-2,3-bis(3-hydroxytetradecanoyl)glucosamine  (cytosol)
   Genes: WP_018028892.1

6. Lipid A disaccaride synthase, EC 2.4.1.182
   2,3-Bis(3-hydroxytetradecanoyl)-beta-D-glucosaminyl 1-phosphate + UDP-2,3-bis(3-hydroxytetradecanoyl)glucosamine → H+ + Lipid A Disaccharide + UDP  (cytosol)
   Genes: WP_018029132.1

7. Tetraacyldisaccharide 4'kinase, EC 2.7.1.130
   ATP + Lipid A Disaccharide → ADP + H+ + 2,3,2'3'-Tetrakis(beta-hydroxymyristoyl)-D-glucosaminyl-1,6-beta-D-glucosamine 1,4'-bisphosphate  (cytosol)
   Genes: WP_081605291.1

8. 3-deoxy-D-manno-octulosonic acid transferase, EC 2.4.99.12
   CMP-3-deoxy-D-manno-octulosonate + 2,3,2'3'-Tetrakis(beta-hydroxymyristoyl)-D-glucosaminyl-1,6-beta-D-glucosamine 1,4'-bisphosphate → CMP + H+ + KDO-lipid IV(A)  (cytosol)

9. 3-deoxy-D-manno-octulosonic acid transferase, EC 2.4.99.13
   CMP-3-deoxy-D-manno-octulosonate + KDO-lipid IV(A) → CMP + H+ + KDO(2)-lipid IV(A)  (cytosol)

10. Endotoxin Synthesis (lauroyl transferase), EC 2.3.1.241
   Dodecanoyl-ACP (n-C12:0ACP) + KDO(2)-lipid IV(A) → Acyl carrier protein + KDO(2)-lipid IV(A) with laurate  (cytosol)

11. Endotoxin Synthesis (myristoyl transferase), EC 2.3.1.243
   KDO(2)-lipid IV(A) with laurate + Myristoyl-ACP (n-C14:0ACP) → Acyl carrier protein + KDO(2)-lipid (A)  (cytosol)

12. Lipid A transport via ABC system (periplasm)
   ATP [cytosol] + H2O [cytosol] + KDO(2)-lipid (A) [cytosol] → ADP [cytosol] + H+ [cytosol] + Phosphate [cytosol] + KDO(2)-lipid (A) [periplasm]
   Genes: WP_018027805.1 or WP_018028071.1 or WP_018028466.1

13. Phosphoethanolamine transferase (c-C16:1)
   KDO(2)-lipid (A) + Phosphatidylethanolamine (dioctadec-11-enoyl, n-C18:1) → 1,2-Diacyl-sn-glycerol (dioctadec-11-enoyl, n-C18:1) + Phosphoethanolamine KDO(2)-lipid (A)  (periplasm)

14. Phosphoethanolamine lipid A transport via vector (periplasm to extracellular)
   Phosphoethanolamine KDO(2)-lipid (A) [periplasm] → Phosphoethanolamine KDO(2)-lipid (A) [extracellular space]

15. UDP-sugar hydrolase, EC 3.6.1.54
   H2O + UDP-2,3-bis(3-hydroxytetradecanoyl)glucosamine → 2 H+ + 2,3-Bis(3-hydroxytetradecanoyl)-beta-D-glucosaminyl 1-phosphate + UMP  (cytosol)
   Genes: WP_018029187.1

Subsystem: Lipopolysaccharide Biosynthesis / Recycling